One subsystem of Ectocarpus_Saccharina_orthofinder (natJimenez/eukaryo_methods), a genome-scale metabolic model of an organism or community that the file does not name: 4 reactions and 4 genes.

reaction | equation | compartment | EC | gene rule | PMID
2-(3-amino-3-carboxypropyl)histidine synthase | S-adenosyl-L-methionine + an L-histidine-[translation elongation factor 2] -> a 2-[(3S)-3-amino-3-carboxypropyl]-L-histidine-[translation elongation factor 2] + S-methyl-5'-thioadenosine + H+ | cytosol | - | CBJ25583.1 | -
diphthine synthase | 4 S-adenosyl-L-methionine + a 2-[(3S)-3-amino-3-carboxypropyl]-L-histidine-[translation elongation factor 2] -> a diphthine methyl ester-[translation elongation factor 2] + 4 S-adenosyl-L-homocysteine + 3 H+ | cytosol | - | CBN79828.1 | -
methylated diphthine methylhydrolase | H2O + a diphthine methyl ester-[translation elongation factor 2] -> a diphthine-[translation elongation factor 2] + methanol + H+ | cytosol | - | CBN78801.1 | -
diphthine—ammonia ligase | a diphthine-[translation elongation factor 2] + ammonium + ATP -> H+ + a diphthamide-[translation elongation factor 2] + AMP + diphosphate | cytosol | - | CBN78880.1 | -

Genes: CBN78880.1, CBJ25583.1, CBN79828.1, CBN78801.1

Subsystem: diphthamide biosynthesis II (eukaryotes)